A KEGG organism pathway
Organism: Mycobacterium sp. MOTT36Y (Prokaryotes > Bacteria > Actinomycetota > Mycobacterium)
The steps and any description are KEGG's general ones. This genome's genes are matched to them by orthology.

## Reaction sequence 1 (genes listed for only part of it)
1. Sulfur-carrier protein => Adenylyl-[sulfur-carrier protein]. Reaction R07459. No gene is listed for this step.
2. Adenylyl-[sulfur-carrier protein] => Thiocarboxy-[sulfur-carrier protein]. Reaction R07461. No gene is listed for this step.
3. New starting compound: Glycine => Iminoglycine. Glycine + Oxygen <=> Iminoglycine + Hydrogen peroxide (R07463, EC 1.4.3.19). Catalysed by glycine oxidase: W7S_23400.
4. 1-Deoxy-D-xylulose 5-phosphate + Iminoglycine + Thiocarboxy-[sulfur-carrier protein] => 2-[(2R,5Z)-2-Carboxy-4-methylthiazol-5(2H)-ylidene]ethyl phosphate. 1-Deoxy-D-xylulose 5-phosphate + Iminoglycine + Thiocarboxy-[sulfur-carrier protein] <=> 2-[(2R,5Z)-2-Carboxy-4-methylthiazol-5(2H)-ylidene]ethyl phosphate + Sulfur-carrier protein + 2 H2O (R10247, EC 2.8.1.10). Catalysed by thiazole synthase: thiG (W7S_23390).
5. 2-[(2R,5Z)-2-Carboxy-4-methylthiazol-5(2H)-ylidene]ethyl phosphate => 2-(2-Carboxy-4-methylthiazol-5-yl)ethyl phosphate. Reaction R09977. No gene is listed for this step.
6. New starting compound: Aminoimidazole ribotide => 4-Amino-2-methyl-5-(phosphooxymethyl)pyrimidine. Aminoimidazole ribotide + S-Adenosyl-L-methionine <=> 4-Amino-2-methyl-5-(phosphooxymethyl)pyrimidine + 5'-Deoxyadenosine + L-Methionine + Formate + CO (R03472, EC 4.1.99.17). Catalysed by phosphomethylpyrimidine synthase: W7S_23290.
7. 4-Amino-2-methyl-5-(phosphooxymethyl)pyrimidine => 4-Amino-5-hydroxymethyl-2-methylpyrimidine diphosphate. ATP + 4-Amino-2-methyl-5-(phosphooxymethyl)pyrimidine <=> ADP + 4-Amino-5-hydroxymethyl-2-methylpyrimidine diphosphate (R04509, EC 2.7.4.7). Catalysed by hydroxymethylpyrimidine/phosphomethylpyrimidine kinase: W7S_23295.
8. 4-Amino-5-hydroxymethyl-2-methylpyrimidine diphosphate + 2-(2-Carboxy-4-methylthiazol-5-yl)ethyl phosphate => Thiamin monophosphate. 4-Amino-5-hydroxymethyl-2-methylpyrimidine diphosphate + 2-(2-Carboxy-4-methylthiazol-5-yl)ethyl phosphate <=> Thiamin monophosphate + Diphosphate + CO2 (R10712, EC 2.5.1.3). Catalysed by thiamine-phosphate pyrophosphorylase: thiE (W7S_23405).
9. Thiamin monophosphate => Thiamin diphosphate. ATP + Thiamin monophosphate <=> ADP + Thiamin diphosphate (R00617, EC 2.7.4.16). Catalysed by thiamine-monophosphate kinase: W7S_18250.

## Reaction sequence 2 (genes listed for only part of it)
1. 5-(2-Hydroxyethyl)-4-methylthiazole => 4-Methyl-5-(2-phosphooxyethyl)thiazole. Reaction R04448. No gene is listed for this step.
2. New starting compound: 4-Amino-5-hydroxymethyl-2-methylpyrimidine => 4-Amino-2-methyl-5-(phosphooxymethyl)pyrimidine. ATP + 4-Amino-5-hydroxymethyl-2-methylpyrimidine <=> ADP + 4-Amino-2-methyl-5-(phosphooxymethyl)pyrimidine (R03471, EC 2.7.1.49). Catalysed by hydroxymethylpyrimidine/phosphomethylpyrimidine kinase: W7S_23295.
3. 4-Amino-2-methyl-5-(phosphooxymethyl)pyrimidine => 4-Amino-5-hydroxymethyl-2-methylpyrimidine diphosphate. Reaction R04509 (W7S_23295), as in step 7 of reaction sequence 1.
4. 4-Amino-5-hydroxymethyl-2-methylpyrimidine diphosphate + 4-Methyl-5-(2-phosphooxyethyl)thiazole => Thiamin monophosphate. 4-Amino-5-hydroxymethyl-2-methylpyrimidine diphosphate + 4-Methyl-5-(2-phosphooxyethyl)thiazole <=> Diphosphate + Thiamin monophosphate (R03223, EC 2.5.1.3). Catalysed by thiamine-phosphate pyrophosphorylase: thiE.

## Further reactions
  Thiamin monophosphate => Thiamine. Thiamin monophosphate + H2O <=> Thiamine + Orthophosphate (R02135, EC 3.1.3.100). Catalysed by ribosome biogenesis GTPase / thiamine phosphate phosphatase: W7S_20205.
  Thiamin diphosphate => Thiamin monophosphate. Thiamin diphosphate + H2O <=> Thiamin monophosphate + Orthophosphate (R00615, EC 3.6.1.-). Catalysed by ribosome biogenesis GTPase / thiamine phosphate phosphatase: W7S_20205.
  Thiamin diphosphate => Thiamin triphosphate. Thiamin diphosphate + ADP <=> Thiamin triphosphate + AMP (R11319, EC 2.7.4.3). Catalysed by adenylate kinase: adk (W7S_21600).
  D-Glyceraldehyde 3-phosphate + Pyruvate => 1-Deoxy-D-xylulose 5-phosphate. Pyruvate + D-Glyceraldehyde 3-phosphate <=> 1-Deoxy-D-xylulose 5-phosphate + CO2 (R05636, EC 2.2.1.7). Catalysed by 1-deoxy-D-xylulose-5-phosphate synthase: W7S_17045.
  [Enzyme]-cysteine + L-Cysteine => [Enzyme]-S-sulfanylcysteine. [Enzyme]-cysteine + L-Cysteine <=> [Enzyme]-S-sulfanylcysteine + L-Alanine (R07460, EC 2.8.1.7). Catalysed by cysteine desulfurase: W7S_18485.

The pathway described above: Thiamine metabolism - Mycobacterium sp. MOTT36Y
KEGG pathway mmm00730
Class: Metabolism > Metabolism of cofactors and vitamins
